TETRAHYDROBIOPTERIN METABOLISM in Acidaminococcus fermentans DSM 20731
Subsystem of Acidaminococcus fermentans DSM 20731 (cgj-tang/MAMBO_MCMC_run), a genome-scale metabolic model of Acidaminococcus fermentans DSM 20731. It holds 3 reactions and 1 gene.
The model file names no subsystems; reactions are grouped by the subsystem or pathway that their identifiers have in BiGG, VMH, KEGG or MetaCyc, so a group may be only a fragment of its pathway.

1. GTP 7,8-8,9-dihydrolase Folate biosynthesis EC:3.5.4.16 (r0120)
   GTP + Water -> Formamidopyrimidine nucleoside triphosphate  (cytosol)
   Genes: g.2555.peg.716

2. 2-Amino-4-hydroxy-6-(erythro-1,2,3-trihydroxypropyl) dihydropteridine triphosphate 7,8-8,9-dihydrolase Folate biosynthesis EC:3.5.4.16 (r0708)
   7,8-dihydroneopterin 3'-triphosphate(4-) + Water -> 2,5-Diamino-6-(5-triphosphoryl-3,4-trihydroxy-2-oxopentyl)- amino-4-oxopyrimidine  (cytosol)
   Genes: g.2555.peg.716

3. GTP 7,8-8,9-dihydrolase Folate biosynthesis EC:3.5.4.16 (r0777)
   2,5-Diaminopyrimidine nucleoside triphosphate -> 2,5-Diamino-6-(5-triphosphoryl-3,4-trihydroxy-2-oxopentyl)- amino-4-oxopyrimidine  (cytosol)
   Genes: g.2555.peg.716